AGORA2 Vibrio mimicus CAIM 602: N-glycan degradation
Organism: Vibrio mimicus CAIM 602
6 reactions and 6 genes.

- CMP-N-acetyl-beta-neuraminate(2-) + alpha-N-acetylneuraminosyl-(2->3)-beta-D-galactosyl-(1->4)-beta-D-glucosylceramide(1-) ⇌ CMP + GD3 + H+ in the cytosol. CMP-N-acetylneuraminate:alpha-N-acetylneuraminyl-2,3-beta-D-galactoside alpha-2,8-N-acetylneuraminyltransferase, encoded by D908_RS01555.
- alpha-N-Acetylneuraminyl-2,3-beta-D-galactosyl-R + CMP-N-acetyl-beta-neuraminate(2-) ⇌ alpha-N-Acetylneuraminyl-2,8-alpha-N-acetylneuraminyl-2,3-beta-D- galactosyl-R + CMP + H+ in the cytosol. CMP-N-acetylneuraminate:alpha-N-acetylneuraminyl-2,3-beta-D-galactoside alpha-2,8-N-acetylneuraminyltransferase, encoded by D908_RS01555.
- beta-D-Mannoside + H2O ⇌ D-Mannose + ROH in the cytosol. beta-D-mannoside mannohydrolase, encoded by D908_RS04590.
- D-Glucoside + H2O ⇌ D-glucose + ROH in the cytosol. D-Glucoside glucohydrolase (EC 3.2.1.20, 3.2.1.22), encoded by D908_RS04590.
- ganglioside GM1 + H2O ⇌ N-Acetyl-D-galactosaminyl-1,4-beta-N-acetylneuraminyl-2,3-alpha-D- galactosyl-1,4-beta-D-glucosylceramide + D-Galactose in the cytosol. D-Galactosyl-N-acetyl-D-galactosaminyl-(N-acetylneuraminyl)-D- galactosyl-D-glucosylceramide galactohydrolase, encoded by D908_RS16870 or DYA86_RS07925 [WP_005522475.1].
- D-Galactosyl-1,4-beta-D-glucosyl-R + UDP-D-galactose(2-) ⇌ D-Galactosyl-1,3-beta-D-galactosyl-1,4-beta-D-glucosyl-R + H+ + UDP in the cytosol. UDP-alpha-D-galactose:D-galactosyl-(1->4)-beta-D-glucosyl-R 3-beta-galactosyltransferase, encoded by D908_RS17255 or lpxB [WP_005522389.1].